A KEGG organism pathway
Organism: Streptomyces griseoviridis (Prokaryotes > Bacteria > Actinomycetota > Streptomyces) (part 7 of 10)
Projected from a reference pathway through KEGG orthologs, so not all of it need apply to this organism.

Further reactions
* Ubiquinone + NADH + H+ => Ubiquinol + NAD+. Ubiquinone + NADH + H+ + 4 H+ <=> Ubiquinol + NAD+ + 4 H+ (R11945, EC 7.1.1.2). Catalysed by NADH-quinone oxidoreductase subunit A: ELQ87_16200, ELQ87_16425; NADH-quinone oxidoreductase subunit B: ELQ87_16420; NADH-quinone oxidoreductase subunit C: ELQ87_16415; NADH-quinone oxidoreductase subunit D: ELQ87_16410, ELQ87_17240; NADH-quinone oxidoreductase subunit E: nuoE (ELQ87_16405); NADH-quinone oxidoreductase subunit F: nuoF (ELQ87_16400); NADH-quinone oxidoreductase subunit G: ELQ87_16395; NADH-quinone oxidoreductase subunit H: ELQ87_16185, nuoH (ELQ87_16390); NADH-quinone oxidoreductase subunit I: ELQ87_16180, nuoI (ELQ87_16385); NADH-quinone oxidoreductase subunit J: ELQ87_16380; NADH-quinone oxidoreductase subunit K: nuoK (ELQ87_16170), nuoK (ELQ87_16375); NADH-quinone oxidoreductase subunit L: ELQ87_16165, ELQ87_16370; NADH-quinone oxidoreductase subunit M: ELQ87_16160, ELQ87_16365; NADH-quinone oxidoreductase subunit N: ELQ87_16155, nuoN (ELQ87_16360).
* D-Ribose 5-phosphate <=> 5-Phospho-alpha-D-ribose 1-diphosphate. ATP + D-Ribose 5-phosphate <=> AMP + 5-Phospho-alpha-D-ribose 1-diphosphate (R01049, EC 2.7.6.1). Catalysed by ribose-phosphate pyrophosphokinase: ELQ87_03095, ELQ87_22865.
* D-Ribose 5-phosphate + D-Glyceraldehyde 3-phosphate + L-Glutamine <=> Pyridoxal phosphate. D-Ribose 5-phosphate + D-Glyceraldehyde 3-phosphate + L-Glutamine <=> Pyridoxal phosphate + L-Glutamate + 3 H2O + Orthophosphate (R10089, EC 4.3.3.6). Catalysed by pyridoxal 5'-phosphate synthase pdxS subunit: pdxS (ELQ87_32180); pyridoxal 5'-phosphate synthase pdxT subunit: pdxT (ELQ87_32185).
* 2-Oxoadipate <=> Glutaryl-CoA. 2-Oxoadipate + CoA + NAD+ <=> Glutaryl-CoA + CO2 + NADH + H+ (R01933, EC 1.2.1.-). Catalysed by dihydrolipoyl dehydrogenase: lpdA.
* 3-Dehydroshikimate <=> 3,4-Dihydroxybenzoate. 3-Dehydroshikimate <=> 3,4-Dihydroxybenzoate + H2O (R01627, EC 4.2.1.118). Catalysed by 3-dehydroshikimate dehydratase: ELQ87_05905.
* Malonyl-[acyl-carrier protein] + Hexadecanoyl-[acp] <=> 3-Oxostearoyl-[acp]. Hexadecanoyl-[acp] + Malonyl-[acyl-carrier protein] <=> 3-Oxostearoyl-[acp] + Acyl-carrier protein + CO2 (R07762, EC 2.3.1.179). Catalysed by 3-oxoacyl-[acyl-carrier-protein] synthase II: ELQ87_00915, fabF, ELQ87_27335, ELQ87_38095.
* 3-Oxostearoyl-[acp] <=> (3R)-3-Hydroxyoctadecanoyl-[acyl-carrier protein]. 3-Oxostearoyl-[acp] + NADPH + H+ <=> (3R)-3-Hydroxyoctadecanoyl-[acyl-carrier protein] + NADP+ (R07763, EC 1.1.1.100). Catalysed by 3-oxoacyl-[acyl-carrier protein] reductase: ELQ87_00845, ELQ87_00925, ELQ87_02045, ELQ87_07835, ELQ87_10970, ELQ87_15025, ELQ87_16695, ELQ87_17570, ELQ87_30415, fabG, ELQ87_33160.
* Retinol <=> Retinal. Retinol + NAD+ <=> Retinal + NADH + H+ (R02124, EC 1.1.1.1). Catalysed by S-(hydroxymethyl)glutathione dehydrogenase / alcohol dehydrogenase: ELQ87_27820, ELQ87_31105, ELQ87_37870; alcohol dehydrogenase, propanol-preferring: ELQ87_01910, ELQ87_05060, ELQ87_25005, ELQ87_36830.
* CoA <=> Acyl-carrier protein. CoA + Apo-[acyl-carrier protein] <=> Adenosine 3',5'-bisphosphate + Acyl-carrier protein (R01625, EC 2.7.8.7, 2.7.8.-). Catalysed by holo-[acyl-carrier protein] synthase: ELQ87_15755; enterobactin synthetase component D / holo-[acyl-carrier protein] synthase: ELQ87_05780; 4'-phosphopantetheinyl transferase: ELQ87_00640, ELQ87_38040.
* Acyl-carrier protein <=> Pantetheine 4'-phosphate. Acyl-carrier protein + H2O <=> Pantetheine 4'-phosphate + Apo-[acyl-carrier protein] (R01623, EC 3.1.4.14). Catalysed by [acyl-carrier-protein] phosphodiesterase: ELQ87_05785.
* Hexadecanoyl-[acp] <=> Hexadecenoyl-[acyl-carrier protein]. Hexadecanoyl-[acp] + 2 Reduced ferredoxin + Oxygen + 2 H+ <=> Hexadecenoyl-[acyl-carrier protein] + 2 Oxidized ferredoxin + 2 H2O (R08161, EC 1.14.19.2). Catalysed by acyl-[acyl-carrier protein] desaturase: ELQ87_05520.
* Acetoacetyl-CoA <=> Acetoacetate. Succinyl-CoA + Acetoacetate <=> Succinate + Acetoacetyl-CoA (R00410, EC 2.8.3.5). Catalysed by 3-oxoacid CoA-transferase subunit A: ELQ87_05575; 3-oxoacid CoA-transferase subunit B: ELQ87_05580.
* Acetoacetyl-CoA <=> Acetoacetate. ATP + Acetoacetate + CoA <=> AMP + Diphosphate + Acetoacetyl-CoA (R01357, EC 6.2.1.16). Catalysed by acetoacetyl-CoA synthetase: ELQ87_32860.
* Acetoacetyl-CoA <=> (S)-3-Hydroxybutanoyl-CoA. (S)-3-Hydroxybutanoyl-CoA + NADP+ <=> Acetoacetyl-CoA + NADPH + H+ (R01976, EC 1.1.1.157). Catalysed by 3-hydroxybutyryl-CoA dehydrogenase: ELQ87_06705, ELQ87_12745, ELQ87_18960, ELQ87_31770.
* (S)-3-Hydroxybutanoyl-CoA <=> (R)-3-Hydroxybutanoyl-CoA (R03276, EC 5.1.2.3). Catalysed by 3-hydroxyacyl-CoA dehydrogenase / enoyl-CoA hydratase / 3-hydroxybutyryl-CoA epimerase: ELQ87_03895, ELQ87_05460.
* Butanoyl-CoA <=> Crotonoyl-CoA. Butanoyl-CoA + NADP+ <=> Crotonoyl-CoA + NADPH + H+ (R09738, EC 1.3.1.86). Catalysed by crotonyl-CoA reductase: ccrA (ELQ87_06715).
* 3-Oxopropanoate <=> beta-Alanine. beta-Alanine + 2-Oxoglutarate <=> 3-Oxopropanoate + L-Glutamate (R00908, EC 2.6.1.19, 2.6.1.55). Catalysed by 4-aminobutyrate aminotransferase: ELQ87_06875; 4-aminobutyrate aminotransferase / (S)-3-amino-2-methylpropionate transaminase / 5-aminovalerate transaminase: gabT; taurine---2-oxoglutarate transaminase: ELQ87_18020.
* Propanoyl-CoA <=> Propanoyl phosphate. Propanoyl-CoA + Orthophosphate <=> Propanoyl phosphate + CoA (R00921, EC 2.3.1.8). Catalysed by phosphate acetyltransferase: ELQ87_12535.
* Methylmalonate <=> (R)-Methylmalonyl-CoA. Methylmalonate + CoA + ATP <=> (R)-Methylmalonyl-CoA + AMP + Diphosphate (R03383, EC 6.2.1.-). Catalysed by malonyl-CoA/methylmalonyl-CoA synthetase: ELQ87_27120.
* Propanoyl-CoA <=> 2-Methylacetoacetyl-CoA. Propanoyl-CoA + Acetyl-CoA <=> CoA + 2-Methylacetoacetyl-CoA (R00927, EC 2.3.1.16). Catalysed by acetyl-CoA acyltransferase: ELQ87_27610, ELQ87_29230, ELQ87_09095.
* Propanoyl-CoA <=> Enzyme N6-(S-propyldihydrolipoyl)lysine. Propanoyl-CoA + Enzyme N6-(dihydrolipoyl)lysine <=> CoA + Enzyme N6-(S-propyldihydrolipoyl)lysine (R10998, EC 2.3.1.168). Catalysed by 2-oxoisovalerate dehydrogenase E2 component (dihydrolipoyl transacylase): ELQ87_03545, ELQ87_18865, ELQ87_18935, ELQ87_39230.
* 2-Chloro-3-oxoadipate <=> 2,5-Dichloro-4-oxohex-2-enedioate. 2,5-Dichloro-4-oxohex-2-enedioate + 2 NADH + 2 H+ <=> 2-Chloro-3-oxoadipate + Hydrochloric acid + 2 NAD+ (R06848, EC 1.3.1.32). Catalysed by maleylacetate reductase: ELQ87_04780.
* Fumarate <=> L-Aspartate. L-Aspartate <=> Fumarate + Ammonia (R00490, EC 4.3.1.1). Catalysed by aspartate ammonia-lyase: aspA (ELQ87_36160).
* L-Glutamate <=> L-Glutamine. L-Glutamine + H2O <=> L-Glutamate + Ammonia (R00256, EC 3.5.1.2, 6.3.5.5). Catalysed by glutaminase: ELQ87_36165; carbamoyl-phosphate synthase large subunit: ELQ87_32380; carbamoyl-phosphate synthase small subunit: ELQ87_32375; phosphoribosylformylglycinamidine synthase subunit PurQ / glutaminase: purQ.
* L-Glutamate <=> D-Glutamate (R00260, EC 5.1.1.3). Catalysed by glutamate racemase: ELQ87_35885.
* 2-Oxoglutarate <=> L-Glutamate. 2 L-Glutamate + NADP+ <=> L-Glutamine + 2-Oxoglutarate + NADPH + H+ (R00114, EC 1.4.1.13). Catalysed by glutamate synthase (NADPH) large chain: ELQ87_29190; glutamate synthase (NADPH) small chain: ELQ87_29195, ELQ87_29600.
* L-Glutamate <=> (S)-1-Pyrroline-5-carboxylate. (S)-1-Pyrroline-5-carboxylate + NAD+ + 2 H2O <=> L-Glutamate + NADH + H+ (R00707, EC 1.2.1.88). Catalysed by 1-pyrroline-5-carboxylate dehydrogenase: pruA.
* 2-Oxoglutarate <=> L-Glutamate. L-Glutamate + NAD+ + H2O <=> 2-Oxoglutarate + Ammonia + NADH + H+ (R00243, EC 1.4.1.2, 1.4.1.3). Catalysed by glutamate dehydrogenase (NAD(P)+): ELQ87_05265; glutamate dehydrogenase: ELQ87_23530.
* Glycine + 2-Oxoglutarate <=> Glyoxylate + L-Glutamate. Glycine + H2O + Oxygen <=> Glyoxylate + Ammonia + Hydrogen peroxide (R00366, EC 1.4.3.3). Catalysed by D-amino-acid oxidase: ELQ87_05435.
* Glyoxylate <=> 2-Hydroxy-3-oxopropanoate. 2 Glyoxylate <=> 2-Hydroxy-3-oxopropanoate + CO2 (R00013, EC 4.1.1.47). Catalysed by tartronate-semialdehyde synthase: gcl (ELQ87_07340).
* (4R)-4-Hydroxy-2-oxoglutarate <=> L-erythro-4-Hydroxyglutamate. L-erythro-4-Hydroxyglutamate + 2-Oxoglutarate <=> (4R)-4-Hydroxy-2-oxoglutarate + L-Glutamate (R05052, EC 2.6.1.1). Catalysed by aspartate aminotransferase: ELQ87_16050.
* L-erythro-4-Hydroxyglutamate <=> L-1-Pyrroline-3-hydroxy-5-carboxylate. L-1-Pyrroline-3-hydroxy-5-carboxylate + NAD+ + 2 H2O <=> L-erythro-4-Hydroxyglutamate + NADH + H+ (R04444, EC 1.2.1.88). Catalysed by 1-pyrroline-5-carboxylate dehydrogenase: pruA.
* L-erythro-4-Hydroxyglutamate <=> L-1-Pyrroline-3-hydroxy-5-carboxylate. L-1-Pyrroline-3-hydroxy-5-carboxylate + NADP+ + 2 H2O <=> L-erythro-4-Hydroxyglutamate + NADPH + H+ (R04445, EC 1.2.1.88). Catalysed by 1-pyrroline-5-carboxylate dehydrogenase: pruA.
* L-erythro-4-Hydroxyglutamate <=> L-4-Hydroxyglutamate semialdehyde. L-erythro-4-Hydroxyglutamate + NADH + H+ <=> L-4-Hydroxyglutamate semialdehyde + NAD+ + H2O (R05051, EC 1.2.1.88). Catalysed by 1-pyrroline-5-carboxylate dehydrogenase: pruA.
* Glyoxylate <=> Glycolate. Glycolate + Acceptor <=> Glyoxylate + Reduced acceptor (R00476, EC 1.1.99.14). Catalysed by glycolate dehydrogenase FAD-linked subunit: ELQ87_01065, ELQ87_23945.
* Hydroxypyruvate <=> 2-Hydroxy-3-oxopropanoate (R01394, EC 5.3.1.22). Catalysed by hydroxypyruvate isomerase: ELQ87_07330.
* Glycine <=> L-Threonine. L-Threonine <=> Glycine + Acetaldehyde (R00751, EC 4.1.2.48). Catalysed by threonine aldolase: ELQ87_01565, ELQ87_36050.
* L-Threonine <=> L-2-Amino-3-oxobutanoic acid. L-Threonine + NAD+ <=> L-2-Amino-3-oxobutanoic acid + NADH + H+ (R01465, EC 1.1.1.103). Catalysed by threonine 3-dehydrogenase: ELQ87_05205.
* (S)-Lactate <=> Acetate. (S)-Lactate + Oxygen <=> Acetate + CO2 + H2O (R00319, EC 1.13.12.4). Catalysed by lactate 2-monooxygenase: ELQ87_02855.
* Acetate <=> Acetyl-CoA. ATP + Acetate + CoA <=> ADP + Acetyl-CoA + Orthophosphate (R00229, EC 6.2.1.13). Catalysed by acetate---CoA ligase (ADP-forming): ELQ87_22020.
* Acetate <=> Acetyl adenylate. ATP + Acetate <=> Diphosphate + Acetyl adenylate (R00316, EC 6.2.1.1). Catalysed by acetyl-CoA synthetase: ELQ87_07355, acs, ELQ87_39010.
* Acetyl adenylate <=> Acetyl-CoA. Acetyl adenylate + CoA <=> AMP + Acetyl-CoA (R00236, EC 6.2.1.1). Catalysed by acetyl-CoA synthetase: ELQ87_07355, acs, ELQ87_39010.
* Acetaldehyde <=> Acetate. Acetaldehyde + NAD+ + H2O <=> Acetate + NADH + H+ (R00710, EC 1.2.1.3). Catalysed by aldehyde dehydrogenase (NAD+): ELQ87_14745, ELQ87_17370, ELQ87_27660, ELQ87_31100, ELQ87_36725.
* Acetaldehyde <=> Acetate. Acetaldehyde + NADP+ + H2O <=> Acetate + NADPH + H+ (R00711, EC 1.2.1.-). Catalysed by aldehyde dehydrogenase: ELQ87_34945.
* Acetyl phosphate <=> Acetate. Acetyl phosphate + H2O <=> Acetate + Orthophosphate (R00317, EC 3.6.1.7). Catalysed by acylphosphatase: ELQ87_11685.
* Pyruvate <=> L-Cysteine. L-Cysteine + H2O <=> Hydrogen sulfide + Pyruvate + Ammonia (R00782, EC 4.4.1.1, 4.4.1.28). Catalysed by cystathionine gamma-lyase: ELQ87_19500; L-cysteine desulfidase: ELQ87_35835.
* L-Cystine <=> Thiocysteine. L-Cystine + H2O <=> Pyruvate + Ammonia + Thiocysteine (R02408, EC 4.4.1.1). Catalysed by cystathionine gamma-lyase: ELQ87_19500.
* L-Cysteate <=> 3-Sulfopyruvate. L-Cysteate + 2-Oxoglutarate <=> 3-Sulfopyruvate + L-Glutamate (R02433, EC 2.6.1.1). Catalysed by aspartate aminotransferase: ELQ87_16050.
* D-Alanine <=> D-Alanyl-D-alanine. ATP + 2 D-Alanine <=> ADP + Orthophosphate + D-Alanyl-D-alanine (R01150, EC 6.3.2.4). Catalysed by D-alanine-D-alanine ligase: ELQ87_11780.
* Pyruvate <=> Mercaptopyruvate. Mercaptopyruvate + Thioredoxin <=> Hydrogen sulfide + Pyruvate + Thioredoxin disulfide (R03105, EC 2.8.1.2). Catalysed by thiosulfate/3-mercaptopyruvate sulfurtransferase: ELQ87_10485, ELQ87_20650, ELQ87_38890, ELQ87_38935.
* Pyruvate <=> Acetate. Pyruvate + Ubiquinone + H2O <=> Acetate + Ubiquinol + CO2 (R03145, EC 1.2.5.1). Catalysed by pyruvate dehydrogenase (quinone): ELQ87_08370.
* 3-Sulfinylpyruvate <=> 3-Sulfino-L-alanine. 3-Sulfino-L-alanine + 2-Oxoglutarate <=> 3-Sulfinylpyruvate + L-Glutamate (R02619, EC 2.6.1.1). Catalysed by aspartate aminotransferase: ELQ87_16050.
* L-Cysteine + [Enzyme]-cysteine <=> [Enzyme]-S-sulfanylcysteine. [Enzyme]-cysteine + L-Cysteine <=> [Enzyme]-S-sulfanylcysteine + L-Alanine (R07460, EC 2.8.1.7). Catalysed by cysteine desulfurase: ELQ87_09655, ELQ87_12120, ELQ87_28550.
* 3-Sulfino-L-alanine <=> Hypotaurine. 3-Sulfino-L-alanine <=> Hypotaurine + CO2 (R02466, EC 4.1.1.15). Catalysed by glutamate decarboxylase: ELQ87_17350.
* Taurine <=> L-Cysteate. L-Cysteate <=> Taurine + CO2 (R01682, EC 4.1.1.15). Catalysed by glutamate decarboxylase: ELQ87_17350.
* Taurine <=> Sulfoacetaldehyde. Taurine + 2-Oxoglutarate <=> Sulfoacetaldehyde + L-Glutamate (R01684, EC 2.6.1.55). Catalysed by taurine---2-oxoglutarate transaminase: ELQ87_18020.
* Mercaptopyruvate <=> L-Cysteine. L-Cysteine + 2-Oxoglutarate <=> Mercaptopyruvate + Glutamate (R00896, EC 2.6.1.1). Catalysed by aspartate aminotransferase: ELQ87_16050.
* Phosphoenolpyruvate <=> Pyruvate. Nucleoside triphosphate + Pyruvate <=> NDP + Phosphoenolpyruvate (R02320, EC 2.7.1.40). Catalysed by pyruvate kinase: pyk.
* Phosphoenolpyruvate <=> Enolpyruvoyl-2-diphospho-5'-guanosine. Phosphoenolpyruvate + GTP <=> Enolpyruvoyl-2-diphospho-5'-guanosine + Diphosphate (R12646, EC 2.7.7.105). Catalysed by 2-phospho-L-lactate/phosphoenolpyruvate guanylyltransferase: cofC.
* Enolpyruvoyl-2-diphospho-5'-guanosine <=> Dehydro coenzyme F420-0. Enolpyruvoyl-2-diphospho-5'-guanosine + 7,8-Didemethyl-8-hydroxy-5-deazariboflavin <=> GMP + Dehydro coenzyme F420-0 (R12648, EC 2.7.8.28). Catalysed by LPPG:FO 2-phospho-L-lactate transferase: ELQ87_23320.
* Dehydro coenzyme F420-0 <=> Coenzyme F420-0. Coenzyme F420-0 + FMN <=> Dehydro coenzyme F420-0 + Reduced FMN (R12720, EC 1.3.8.17). Catalysed by dehydro coenzyme F420 reductase / coenzyme F420-0:L-glutamate ligase / coenzyme F420-1:gamma-L-glutamate ligase: ELQ87_23315.
* Oxaloacetate <=> L-Aspartate. L-Aspartate + H2O + Oxygen <=> Oxaloacetate + Ammonia + Hydrogen peroxide (R00357, EC 1.4.3.16). Catalysed by L-aspartate oxidase: ELQ87_17190.
* 2-Oxoglutarate <=> Succinyl-CoA. 2-Oxoglutarate + CoA + NAD+ <=> Succinyl-CoA + CO2 + NADH + H+ (R08549, EC 1.2.1.105). Catalysed by dihydrolipoyl dehydrogenase: lpdA; multifunctional 2-oxoglutarate metabolism enzyme: ELQ87_13040.
* D-Glutamate <=> D-Glutamine. D-Glutamine + H2O <=> D-Glutamate + Ammonia (R01579, EC 3.5.1.2). Catalysed by glutaminase: ELQ87_36165; phosphoribosylformylglycinamidine synthase subunit PurQ / glutaminase: purQ.
* trans,trans-Farnesyl diphosphate <=> (1E,4S,5E,7R)-Germacra-1(10),5-dien-11-ol. trans,trans-Farnesyl diphosphate + H2O <=> (1E,4S,5E,7R)-Germacra-1(10),5-dien-11-ol + Diphosphate (R07647, EC 4.2.3.22). Catalysed by germacradienol/geosmin synthase: ELQ87_08740.
* 5'-Methylthioadenosine <=> 5'-S-Methyl-5'-thioinosine. 5'-Methylthioadenosine + H2O <=> 5'-S-Methyl-5'-thioinosine + Ammonia (R09660, EC 3.5.4.31). Catalysed by 5-methylthioadenosine/S-adenosylhomocysteine deaminase: ELQ87_31360.
* 2-Methylpropanoyl-CoA <=> 2-Methylprop-2-enoyl-CoA. 2-Methylpropanoyl-CoA + Acceptor <=> 2-Methylprop-2-enoyl-CoA + Reduced acceptor (R02661, EC 1.3.8.1, 1.3.8.5, 1.3.8.7). Catalysed by butyryl-CoA dehydrogenase: ELQ87_31125; acyl-CoA dehydrogenase: ELQ87_00645, ELQ87_00650, ELQ87_09955, ELQ87_31190, ELQ87_34120; short-chain 2-methylacyl-CoA dehydrogenase: ELQ87_24685.
* 2-Methylprop-2-enoyl-CoA <=> (S)-3-Hydroxyisobutyryl-CoA. 2-Methylprop-2-enoyl-CoA + H2O <=> (S)-3-Hydroxyisobutyryl-CoA (R04224, EC 4.2.1.17). Catalysed by enoyl-CoA hydratase: ELQ87_02250, ELQ87_12380; 3-hydroxyacyl-CoA dehydrogenase / enoyl-CoA hydratase / 3-hydroxybutyryl-CoA epimerase: ELQ87_03895, ELQ87_05460.
* (S)-3-Hydroxyisobutyrate <=> (S)-Methylmalonate semialdehyde. (S)-3-Hydroxyisobutyrate + NAD+ <=> (S)-Methylmalonate semialdehyde + NADH + H+ (R05066, EC 1.1.1.31). Catalysed by 3-hydroxyisobutyrate dehydrogenase: ELQ87_01455, mmsB (ELQ87_02255), ELQ87_09115.
* (S)-Methylmalonate semialdehyde <=> Propanoyl-CoA. (S)-Methylmalonate semialdehyde + CoA + NAD+ <=> Propanoyl-CoA + CO2 + NADH + H+ (R00935, EC 1.2.1.27). Catalysed by malonate-semialdehyde dehydrogenase (acetylating) / methylmalonate-semialdehyde dehydrogenase: ELQ87_02270, mmsA.
* (S)-Methylmalonate semialdehyde <=> Methylmalonate. (S)-Methylmalonate semialdehyde + NAD+ + H2O <=> Methylmalonate + NADH + H+ (R03869, EC 1.2.1.3). Catalysed by aldehyde dehydrogenase (NAD+): ELQ87_14745, ELQ87_17370, ELQ87_27660, ELQ87_31100, ELQ87_36725.
* (S)-Methylmalonate semialdehyde <=> L-3-Aminoisobutanoate. L-3-Aminoisobutanoate + 2-Oxoglutarate <=> (S)-Methylmalonate semialdehyde + L-Glutamate (R04188, EC 2.6.1.22). Catalysed by 4-aminobutyrate aminotransferase / (S)-3-amino-2-methylpropionate transaminase / 5-aminovalerate transaminase: gabT.
* 2-Methylpropanoyl-CoA <=> [Dihydrolipoyllysine-residue (2-methylpropanoyl)transferase] S-(2-methylpropanoyl)dihydrolipoyllysine. 2-Methylpropanoyl-CoA + Enzyme N6-(dihydrolipoyl)lysine <=> CoA + [Dihydrolipoyllysine-residue (2-methylpropanoyl)transferase] S-(2-methylpropanoyl)dihydrolipoyllysine (R02662, EC 2.3.1.168). Catalysed by 2-oxoisovalerate dehydrogenase E2 component (dihydrolipoyl transacylase): ELQ87_03545, ELQ87_18865, ELQ87_18935, ELQ87_39230.
* Phenylpyruvate <=> 2-Hydroxyphenylacetate. Phenylpyruvate + Oxygen <=> 2-Hydroxyphenylacetate + CO2 (R01372, EC 1.13.11.27). Catalysed by 4-hydroxyphenylpyruvate dioxygenase: hppD.
* 2-Phenylacetamide <=> Phenylacetic acid. 2-Phenylacetamide + H2O <=> Phenylacetic acid + Ammonia (R02540, EC 3.5.1.4). Catalysed by amidase: ELQ87_04355.
* Benzene-1,2,4-triol <=> 2-Maleylacetate. Benzene-1,2,4-triol + Oxygen <=> 2-Maleylacetate (R03891, EC 1.13.11.37). Catalysed by hydroxyquinol 1,2-dioxygenase: ELQ87_04785.
* Benzene-1,2,4-triol <=> 3-Hydroxy-cis,cis-muconate. Benzene-1,2,4-triol + Oxygen <=> 3-Hydroxy-cis,cis-muconate (R04061, EC 1.13.11.37). Catalysed by hydroxyquinol 1,2-dioxygenase: ELQ87_04785.
* Maleylpyruvate <=> 3-Fumarylpyruvate (R03868, EC 5.2.1.4). Catalysed by maleylpyruvate isomerase: ELQ87_29720.
* L-Phenylalanine <=> 2-Phenylacetamide. L-Phenylalanine + Oxygen <=> 2-Phenylacetamide + CO2 (R00698, EC 1.11.1.21). Catalysed by catalase-peroxidase: katG (ELQ87_05050).
* L-Tyrosine + 3,4-Dihydroxy-L-phenylalanine <=> Dopaquinone. 3,4-Dihydroxy-L-phenylalanine + L-Tyrosine + Oxygen <=> Dopaquinone + 3,4-Dihydroxy-L-phenylalanine + H2O (R02078, EC 1.14.18.1). Catalysed by tyrosinase: ELQ87_25180.
* Mandelonitrile <=> Prunasin. Prunasin + H2O <=> Mandelonitrile + D-Glucose (R02558, EC 3.2.1.21). Catalysed by beta-glucosidase: ELQ87_11270, ELQ87_27315, ELQ87_33300, ELQ87_37850, ELQ87_38155; beta-glucosidase: ELQ87_06015, ELQ87_24555, ELQ87_26705, ELQ87_33925.
* Prunasin <=> Amygdalin. Prunasin + D-Glucose <=> Amygdalin + H2O (R02985, EC 3.2.1.21). Catalysed by beta-glucosidase: ELQ87_11270, ELQ87_27315, ELQ87_33300, ELQ87_37850, ELQ87_38155; beta-glucosidase: ELQ87_06015, ELQ87_24555, ELQ87_26705, ELQ87_33925.
* Isoquercitrin <=> Rutin. Rutin + H2O <=> Isoquercitrin + beta-L-Rhamnose (R13063, EC 3.2.1.40). Catalysed by alpha-L-rhamnosidase: ELQ87_01190.
* Quercetin <=> Isoquercitrin. Isoquercitrin + H2O <=> Quercetin + beta-D-Glucose (R13065, EC 3.2.1.21). Catalysed by beta-glucosidase: ELQ87_11270, ELQ87_27315, ELQ87_33300, ELQ87_37850, ELQ87_38155; beta-glucosidase: ELQ87_06015, ELQ87_24555, ELQ87_26705, ELQ87_33925.
* 4-Coumaryl alcohol <=> p-Hydroxyphenyl lignin (R04007, EC 1.11.1.21). Catalysed by catalase-peroxidase: katG.
* Coniferyl alcohol <=> Guaiacyl lignin (R02596, EC 1.11.1.21). Catalysed by catalase-peroxidase: katG.
* Sinapyl alcohol <=> Syringyl lignin (R03919, EC 1.11.1.21). Catalysed by catalase-peroxidase: katG.
* Itaconate <=> Itaconyl-CoA. ATP + Itaconate + CoA <=> ADP + Orthophosphate + Itaconyl-CoA (R02404, EC 6.2.1.5). Catalysed by succinyl-CoA synthetase alpha subunit: sucD; succinyl-CoA synthetase beta subunit: ELQ87_06275, ELQ87_15405.
* 2-Deoxy-5-keto-D-gluconic acid 6-phosphate <=> 2-Deoxy-5-keto-D-gluconic acid. 2-Deoxy-5-keto-D-gluconic acid + ATP <=> 2-Deoxy-5-keto-D-gluconic acid 6-phosphate + ADP (R05661, EC 2.7.1.92). Catalysed by 5-dehydro-2-deoxygluconokinase: iolC (ELQ87_25020).
* D-Fructose 6-phosphate <=> D-Fructose 1,6-bisphosphate. Diphosphate + D-Fructose 6-phosphate <=> Orthophosphate + D-Fructose 1,6-bisphosphate (R00764, EC 2.7.1.90). Catalysed by ATP-dependent phosphofructokinase / diphosphate-dependent phosphofructokinase: ELQ87_12530, ELQ87_28720, ELQ87_33700.
* D-Ribulose 5-phosphate <=> D-Ribitol 5-phosphate. D-Ribitol 5-phosphate + NADP+ <=> D-Ribulose 5-phosphate + NADPH + H+ (R01525, EC 1.1.1.405). Catalysed by ribitol-5-phosphate 2-dehydrogenase (NADP+) / D-ribitol-5-phosphate cytidylyltransferase: ELQ87_26380.
* D-Ribulose 5-phosphate <=> D-Ribulose. ATP + D-Ribulose <=> ADP + D-Ribulose 5-phosphate (R01526, EC 2.7.1.47). Catalysed by D-ribulokinase: ELQ87_26170.
* GTP <=> Guanosine 3'-diphosphate 5'-triphosphate. ATP + GTP <=> AMP + Guanosine 3'-diphosphate 5'-triphosphate (R00429, EC 2.7.6.5). Catalysed by GTP diphosphokinase / guanosine-3',5'-bis(diphosphate) 3'-diphosphatase: ELQ87_10775, ELQ87_32235.
* Guanosine 3'-diphosphate 5'-triphosphate <=> Guanosine 3',5'-bis(diphosphate). Guanosine 3'-diphosphate 5'-triphosphate + H2O <=> Guanosine 3',5'-bis(diphosphate) + Orthophosphate (R03409, EC 3.6.1.11, 3.6.1.40). Catalysed by exopolyphosphatase / guanosine-5'-triphosphate,3'-diphosphate pyrophosphatase: ELQ87_17060, ELQ87_23000.
* Guanosine 3',5'-bis(diphosphate) <=> GDP. Guanosine 3',5'-bis(diphosphate) + H2O <=> GDP + Diphosphate (R00336, EC 3.1.7.2). Catalysed by GTP diphosphokinase / guanosine-3',5'-bis(diphosphate) 3'-diphosphatase: ELQ87_10775, ELQ87_32235.
* GDP <=> GTP. GTP + Pyruvate <=> GDP + Phosphoenolpyruvate (R00430, EC 2.7.1.40). Catalysed by pyruvate kinase: pyk.
* GTP <=> 3',5'-Cyclic GMP. GTP <=> 3',5'-Cyclic GMP + Diphosphate (R00434, EC 4.6.1.1). Catalysed by adenylate cyclase: ELQ87_14655.
* Guanine <=> GMP. GMP + Diphosphate <=> Guanine + 5-Phospho-alpha-D-ribose 1-diphosphate (R01229, EC 2.4.2.8). Catalysed by hypoxanthine phosphoribosyltransferase: hpt (ELQ87_17305).
* Xanthine <=> Xanthosine 5'-phosphate. Xanthosine 5'-phosphate + Diphosphate <=> Xanthine + 5-Phospho-alpha-D-ribose 1-diphosphate (R02142, EC 2.4.2.8). Catalysed by hypoxanthine phosphoribosyltransferase: hpt.
* Xanthosine 5'-phosphate <=> Xanthosine. Xanthosine 5'-phosphate + H2O <=> Xanthosine + Orthophosphate (R02719, EC 3.1.3.5). Catalysed by 5'-nucleotidase: ELQ87_20590; 5'-nucleotidase: ELQ87_24340.
* Xanthosine <=> Xanthine. Xanthosine + Orthophosphate <=> Xanthine + alpha-D-Ribose 1-phosphate (R02297, EC 2.4.2.1). Catalysed by purine-nucleoside phosphorylase: ELQ87_14715.
* dGTP <=> dGMP. dGTP + H2O <=> dGMP + Diphosphate (R01855, EC 3.6.1.-). Catalysed by XTP/dITP diphosphohydrolase: rdgB (ELQ87_24080).
* dGTP <=> Deoxyguanosine. dGTP + H2O <=> Deoxyguanosine + Triphosphate (R01856, EC 3.1.5.1). Catalysed by dGTPase: ELQ87_27035.
* Deoxyguanosine <=> dGMP. dGMP + H2O <=> Deoxyguanosine + Orthophosphate (R01968, EC 3.1.3.5). Catalysed by 5'-nucleotidase: ELQ87_20590; 5'-nucleotidase: ELQ87_24340.
* Deoxyguanosine <=> Guanine. Deoxyguanosine + Orthophosphate <=> Guanine + 2-Deoxy-D-ribose 1-phosphate (R01969, EC 2.4.2.1). Catalysed by purine-nucleoside phosphorylase: ELQ87_14715.
* Dihydrofolate <=> Folate. Dihydrofolate + NAD+ <=> Folate + NADH + H+ (R02235, EC 1.5.1.3). Catalysed by dihydrofolate reductase: ELQ87_18535.
* Folate <=> Tetrahydrofolate. Tetrahydrofolate + 2 NAD+ <=> Folate + 2 NADH + 2 H+ (R00937, EC 1.5.1.3). Catalysed by dihydrofolate reductase: ELQ87_18535.
* Tetrahydrofolate <=> 10-Formyltetrahydrofolate. 10-Formyltetrahydrofolate + H2O <=> Formate + Tetrahydrofolate (R00944, EC 3.5.1.10). Catalysed by formyltetrahydrofolate deformylase: purU (ELQ87_21895).
* Folinic acid <=> 5,10-Methenyltetrahydrofolate. ATP + Folinic acid + H+ <=> ADP + Orthophosphate + 5,10-Methenyltetrahydrofolate (R02301, EC 6.3.3.2). Catalysed by 5-formyltetrahydrofolate cyclo-ligase: ELQ87_22540, ELQ87_33505.
* Tetrahydrofolate <=> 10-Formyltetrahydrofolate. L-Methionyl-tRNA + 10-Formyltetrahydrofolate <=> Tetrahydrofolate + N-Formylmethionyl-tRNA (R03940, EC 2.1.2.9). Catalysed by methionyl-tRNA formyltransferase: ELQ87_32450, ELQ87_35765.
* Tetrahydrofolate <=> 5,10-Methenyltetrahydrofolate. 5'-Phosphoribosylglycinamide + 5,10-Methenyltetrahydrofolate + H2O <=> 5'-Phosphoribosyl-N-formylglycinamide + Tetrahydrofolate (R04326, EC 2.1.2.2). Catalysed by phosphoribosylglycinamide formyltransferase 1: ELQ87_15380.
* Folate <=> Tetrahydrofolate. Tetrahydrofolate + 2 NADP+ <=> Folate + 2 NADPH + 2 H+ (R00940, EC 1.5.1.3). Catalysed by dihydrofolate reductase: ELQ87_18535.
* Dihydrofolate <=> Folate. Dihydrofolate + NADP+ <=> Folate + NADPH + H+ (R02236, EC 1.5.1.3). Catalysed by dihydrofolate reductase: ELQ87_18535.
* L-Methionine <=> Methanethiol. O-Acetyl-L-homoserine + Methanethiol <=> L-Methionine + Acetate (R00651, EC 2.5.1.49). Catalysed by O-acetylhomoserine (thiol)-lyase: ELQ87_01170.
* Thiosulfate <=> Sulfite. Thiosulfate + Cyanide ion <=> Sulfite + Thiocyanate (R01931, EC 2.8.1.1). Catalysed by thiosulfate/3-mercaptopyruvate sulfurtransferase: ELQ87_10485, ELQ87_20650, ELQ87_38890, ELQ87_38935.
* Adenylyl sulfate <=> P1,P4-Bis(5'-adenosyl)tetraphosphate. Adenylyl sulfate + ATP <=> Sulfate + P1,P4-Bis(5'-adenosyl)tetraphosphate (R01618, EC 2.7.7.53). Catalysed by ATP adenylyltransferase: ELQ87_18530, ELQ87_32145.
* AMP <=> Adenosine. ATP + Adenosine <=> ADP + AMP (R00185, EC 2.7.1.20). Catalysed by adenosine kinase: ELQ87_28545.
* Adenosine <=> Adenine. Adenosine + Orthophosphate <=> Adenine + alpha-D-Ribose 1-phosphate (R01561, EC 2.4.2.1). Catalysed by purine-nucleoside phosphorylase: ELQ87_14715; purine-nucleoside/S-methyl-5'-thioadenosine phosphorylase / adenosine deaminase: pgeF.
* AMP <=> Adenine. AMP + Diphosphate <=> Adenine + 5-Phospho-alpha-D-ribose 1-diphosphate (R00190, EC 2.4.2.7). Catalysed by adenine phosphoribosyltransferase: ELQ87_32225.
* P1,P4-Bis(5'-adenosyl)tetraphosphate <=> ADP. ADP + ATP <=> Orthophosphate + P1,P4-Bis(5'-adenosyl)tetraphosphate (R00126, EC 2.7.7.53). Catalysed by ATP adenylyltransferase: ELQ87_18530, ELQ87_32145.
* ATP <=> 3',5'-Cyclic AMP. ATP <=> 3',5'-Cyclic AMP + Diphosphate (R00089, EC 4.6.1.1). Catalysed by adenylate cyclase: ELQ87_14655.
* dATP <=> dADP. dATP + Pyruvate <=> dADP + Phosphoenolpyruvate (R01138, EC 2.7.1.40). Catalysed by pyruvate kinase: pyk.
* dADP <=> dAMP. ATP + dAMP <=> ADP + dADP (R01547, EC 2.7.4.3). Catalysed by adenylate kinase: ELQ87_15845.
* dAMP <=> Deoxyadenosine. dAMP + H2O <=> Deoxyadenosine + Orthophosphate (R02088, EC 3.1.3.5). Catalysed by 5'-nucleotidase: ELQ87_20590; 5'-nucleotidase: ELQ87_24340.
* Deoxyadenosine <=> Deoxyinosine. Deoxyadenosine + H2O <=> Deoxyinosine + Ammonia (R02556, EC 3.5.4.4). Catalysed by adenosine deaminase: ELQ87_14800, ELQ87_16055, ELQ87_36750.
* Deoxyadenosine <=> Adenine. Deoxyadenosine + Orthophosphate <=> Adenine + 2-Deoxy-D-ribose 1-phosphate (R02557, EC 2.4.2.1). Catalysed by purine-nucleoside phosphorylase: ELQ87_14715.

This pathway is Metabolic pathways - Streptomyces griseoviridis.
KEGG pathway sgd01100
